reduced_model_S10 (LewisLabUCSD/iCHO3K): EXCHANGE/DEMAND/SINK
Organism: an organism or community that the file does not name
105 reactions and 36 genes.

reaction | equation | compartment | EC | gene rule | PMID
fatty-acid--CoA ligase (n-C19:1) | CoA + atp c10h12n5o13p3 + pristanic acid -> diphosphate + amp c10h12n5o7p + pristanoyl-coa; 2,6,10,14-tetramethylpentadecanoyl-coa | peroxisome | - | Slc27a2 or Acsl1 | -
transport of 2-methylcrotonoyl-CoA into cytosol | trans-2-methylbut-2-enoyl-coa [mitochondrion] <-> trans-2-methylbut-2-enoyl-coa [cytosol] | several | - | Dbi | -
production of tiglylcarnitine | l-carnitine + trans-2-methylbut-2-enoyl-coa <-> CoA + tiglyl carnitine; (e)-2-methylbut-2-enoyl carnitin | cytosol | - | Cpt1c or Cpt1a or Cpt1b | -
transport of tiglyl carnitine into the extra cellular fluid | tiglyl carnitine; (e)-2-methylbut-2-enoyl carnitin [cytosol] -> tiglyl carnitine; (e)-2-methylbut-2-enoyl carnitin [extracellular space] | several | - | - | -
transport of (R)-3-hydroxybutanoyl-CoA into cytosol | (r)-3-hydroxybutanoyl-coa(4-) [mitochondrion] <-> (r)-3-hydroxybutanoyl-coa(4-) [cytosol] | several | - | Dbi | -
production of 3-hydroxybytyryl carnitinec | l-carnitine + (r)-3-hydroxybutanoyl-coa(4-) <-> CoA + 3-hydroxy butyryl carnitine | cytosol | - | Cpt1c or Cpt1a or Cpt1b | -
transport of 3-hydroxy butyryl carnitine into extra cellular space | 3-hydroxy butyryl carnitine [cytosol] -> 3-hydroxy butyryl carnitine [extracellular space] | several | - | - | -
production of adipoyl carnitine | l-carnitine + adipoyl-coa; 5-carboxypentanoyl-coa <-> CoA + adipoyl carnitine; 5-carboxypentanoyl carnitine | peroxisome | - | Crot | -
transport of adipoyl carnitine into cytosol | adipoyl carnitine; 5-carboxypentanoyl carnitine [peroxisome] <-> adipoyl carnitine; 5-carboxypentanoyl carnitine [cytosol] | several | - | Slc25a20 | -
production of adipoylcarnitine | l-carnitine + adipoyl-coa; 5-carboxypentanoyl-coa <-> CoA + adipoyl carnitine; 5-carboxypentanoyl carnitine | cytosol | - | Cpt1c or Cpt1a or Cpt1b | -
thioesterification of adipoyl coA for release into cytosol | h2o + adipoyl-coa; 5-carboxypentanoyl-coa -> H+ + CoA + adipic acid; hexane-1,6-dioic acid | peroxisome | - | LOC100761464 | -
transport into cytosol (diffusion) | adipic acid; hexane-1,6-dioic acid [peroxisome] <-> adipic acid; hexane-1,6-dioic acid [cytosol] | several | - | - | -
activation of adipic acid for formation of adipoyl carnitine | atp c10h12n5o13p3 + CoA + adipic acid; hexane-1,6-dioic acid -> amp c10h12n5o7p + diphosphate + adipoyl-coa; 5-carboxypentanoyl-coa | cytosol | - | - | -
transport of Alanylalanine by the apical PEPT1 amino acid transporters across the brush border cells of the enterocytes of the intestine and renal cells | H+ [extracellular space] + d-alanyl-d-alanine [extracellular space] -> H+ [cytosol] + d-alanyl-d-alanine [cytosol] | several | - | Slc15a1 | -
Hydrolysis of Alanylalanine | h2o + d-alanyl-d-alanine -> 2 l-alanine | cytosol | - | Cndp1 or Cndp2 | -
transport of Alanine by y+LAT1 or y+LAT2 with co-transporter of h in small intestine and kidney | l-argininium(1+) [cytosol] + H+ [extracellular space] + l-alanine [extracellular space] -> H+ [cytosol] + l-alanine [cytosol] + l-argininium(1+) [extracellular space] | several | - | (Slc3a2 and Slc7a6) or (Slc3a2 and Slc7a7) | -
Uptake of arachidate by the enterocytes | atp c10h12n5o13p3 [cytosol] + CoA [cytosol] + arachidic acid [extracellular space] -> amp c10h12n5o7p [cytosol] + diphosphate [cytosol] + arachidyl coenzyme a [cytosol] | several | - | Slc27a1 or Slc27a2 or Slc27a3 or Slc27a4 | -
transport of beta alanine into the intestinal cells by beta transport system | 2 sodium [extracellular space] + beta-alanine [extracellular space] + chloride [extracellular space] -> beta-alanine [cytosol] + 2 sodium [cytosol] + chloride [cytosol] | several | - | Slc6a6 | -
transport of acetylcarnitine from peroxisomes to cytosol | o acetylcarnitine c9h17no4 [peroxisome] <-> o acetylcarnitine c9h17no4 [cytosol] | several | - | Slc25a20 | -
production of propionylcarnitine | propanoyl-coa + l-carnitine <-> CoA + propionyl-carnitine | cytosol | - | Cpt1a or Cpt1b or Cpt1c | -
production of butyrylcarnitine | l-carnitine + butanoyl-coa <-> CoA + butyryl carnitine | cytosol | - | Cpt1a or Cpt1b or Cpt1c | -
transport of bytyrylcarnitine into mitochondrial matrix | butyryl carnitine [cytosol] -> butyryl carnitine [mitochondrion] | several | - | Slc25a20 | -
transport of butyryl carnitine in the mitochondrial matrix for final hydrolysis | CoA + butyryl carnitine -> l-carnitine + butanoyl-coa | mitochondrion | - | Cpt2 | -
production of octanoylcarnitine | l-carnitine + octenoyl coenzyme a <-> CoA + octanoyl carnitine | cytosol | - | Cpt1c or Cpt1a or Cpt1b | -
transport of dimethylnonanoylcarnitine from peroxisomes to cytosol | 4,8 dimethylnonanoyl carnitine [peroxisome] -> 4,8 dimethylnonanoyl carnitine [cytosol] | several | - | Slc25a20 | -
transport of docosapentenoylcoa into peroxisomes. | atp c10h12n5o13p3 [cytosol] + h2o [cytosol] + docosa-4,7,10,13,16-pentaenoyl coenzyme a [cytosol] -> H+ [cytosol] + phosphate [cytosol] + adp c10h12n5o10p2 [cytosol] + docosa-4,7,10,13,16-pentaenoyl coenzyme a [peroxisome] | several | - | Abcd1 and Abcd2 | -
activation of docosanoic acid for transport | atp c10h12n5o13p3 + CoA + behenate, docosanoate -> amp c10h12n5o7p + diphosphate + docosanoyl coenzyme a | cytosol | - | Slc27a1 or Slc27a2 or Slc27a3 or Slc27a4 or Slc27a6 or Acsbg2 or LOC100773414 or Acsbg1 | -
transport of Glutamine by y+LAT1 or y+LAT2 with co-transporter of h in small intestine and kidney | l-argininium(1+) [cytosol] + H+ [extracellular space] + l-glutamine [extracellular space] -> H+ [cytosol] + l-glutamine [cytosol] + l-argininium(1+) [extracellular space] | several | - | (Slc3a2 and Slc7a6) or (Slc3a2 and Slc7a7) | -
transport of Glycyl-glycine by the apical PEPT1 amino acid transporters across the brush border cells of the enterocytes of the intestine and renal cells | glycylglycine c4h8n2o3 [extracellular space] -> glycylglycine c4h8n2o3 [cytosol] | several | - | Slc15a1 | -
hydrolysis of glycylycine for uptake | h2o + glycylglycine c4h8n2o3 -> 2 glycine | cytosol | - | Cndp1 or Cndp2 | -
hydrolysis of glycylproline in the small intestine for cellular uptake | h2o + l-prolinylglycine <-> l-proline + glycine | cytosol | - | Pepd | -
transport of Glycylleucine by the apical PEPT1 amino acid transporters across the brush border cells of the enterocytes of the intestine and renal cells | H+ [extracellular space] + glycylleucine [extracellular space] -> H+ [cytosol] + glycylleucine [cytosol] | several | - | Slc15a1 | -
hydrolysis of Glycylleucine in the small intestine for cellular uptake | h2o + glycylleucine -> glycine + l-leucine | cytosol | 3.4.11.2 | Dpep1 or Cndp2 | -
transport of 3,4-Dihydroxy-L-phenylalanine by LAT1 in association with 4F2hc, across the apical surface of the membranes. | l-leucine [cytosol] + 3,4-dihydroxy-l-phenylalanine; L-Dopa [extracellular space] -> 3,4-dihydroxy-l-phenylalanine; L-Dopa [cytosol] + l-leucine [extracellular space] | several | - | Slc7a5 and Slc3a2 | -
transport of Leucine by y+LAT1 or y+LAT2 with co-transporter of h in small intestine and kidney | l-argininium(1+) [cytosol] + H+ [extracellular space] + l-leucine [extracellular space] -> H+ [cytosol] + l-leucine [cytosol] + l-argininium(1+) [extracellular space] | several | - | (Slc3a2 and Slc7a6) or (Slc3a2 and Slc7a7) | -
hydrolysis of Leucylleucine in the small intestine for cellular uptake | h2o + leucylleucine <-> 2 l-leucine | cytosol | 3.4.13 | Lap3 | -
transport of Glycylproline by the apical PEPT1 amino acid transporters across the brush border cells of the enterocytes of the intestine and renal cells | H+ [extracellular space] + glycylproline [extracellular space] -> H+ [cytosol] + glycylproline [cytosol] | several | - | Slc15a1 | -
hydrolysis of Prolylglycine in the small intestine for cellular uptake | h2o + glycylproline -> l-proline + glycine | cytosol | 3.4.13.18 | Pepd | -
Transport of Glycylsarcosine by the apical PEPT1 amino acid transporters across the brush border cells of the enterocytes of the intestine, renal cells and brain. | H+ [extracellular space] + glycylsarcosine [extracellular space] -> H+ [cytosol] + glycylsarcosine [cytosol] | several | - | Slc15a1 | -
Hydrolysis of glycylsarcosine for uptake | h2o + glycylsarcosine -> glycine + sarcosine c3h7no2 | cytosol | - | Tpp1 | -
transport of (S)-3-Hydroxydecanoyl-CoA from mitochondria into the cytosol | (s)-3-hydroxydecanoyl-coa [mitochondrion] <-> (s)-3-hydroxydecanoyl-coa [cytosol] | several | - | Dbi | -
production of 3-OHdecanoylcarnitinec | l-carnitine + (s)-3-hydroxydecanoyl-coa <-> CoA + 3-hydroxydecanoylcarnitine | cytosol | - | Cpt1c or Cpt1a or Cpt1b | -
transport of 3-hydroxydecanoyl carnitine into extra cellular space | 3-hydroxydecanoylcarnitine [cytosol] -> 3-hydroxydecanoylcarnitine [extracellular space] | several | - | - | -
transport of (S)-3-Hydroxydodecanoyl-CoA from mitochondria into the cytosol | (s)-3-hydroxydodecanoyl-coa [mitochondrion] <-> (s)-3-hydroxydodecanoyl-coa [cytosol] | several | - | Dbi | -
production of 3-OHdodecanoylcarnitinec | l-carnitine + (s)-3-hydroxydodecanoyl-coa <-> CoA + 3-hydroxydodecanoylcarnitine | cytosol | - | Cpt1c or Cpt1a or Cpt1b | -
transport of 3-hydroxydodecanoyl carnitine into extra cellular space | 3-hydroxydodecanoylcarnitine [cytosol] -> 3-hydroxydodecanoylcarnitine [extracellular space] | several | - | - | -
transport of 3-hydroxyhexadecanoylcoa from mitochondria into the cytosol | 3-hydroxyhexadecanoylcoa [mitochondrion] <-> 3-hydroxyhexadecanoylcoa [cytosol] | several | - | Dbi | -
production of 3-hydroxyhexadecanoylcarnitinec | l-carnitine + 3-hydroxyhexadecanoylcoa <-> CoA + 3-hydroxyhexadecanoylcarnitine | cytosol | - | Cpt1a or Cpt1b or Cpt1c | -
transport of 3-hydroxyhexadecanoyl carnitine into extra cellular space | 3-hydroxyhexadecanoylcarnitine [cytosol] -> 3-hydroxyhexadecanoylcarnitine [extracellular space] | several | - | - | -
Transport of L-Histidine by y+LAT1 or y+LAT2 transporters in small intestine and kidney | l-argininium(1+) [cytosol] + sodium [extracellular space] + l-histidine [extracellular space] -> l-histidine [cytosol] + sodium [cytosol] + l-argininium(1+) [extracellular space] | several | - | (Slc3a2 and Slc7a6) or (Slc7a7 and Slc3a2) | -
Transport of Histidine by y+LAT1 or y+LAT2 with co-transporter of h in small intestine and kidney | l-argininium(1+) [cytosol] + H+ [extracellular space] + l-histidine [extracellular space] -> H+ [cytosol] + l-histidine [cytosol] + l-argininium(1+) [extracellular space] | several | - | (Slc3a2 and Slc7a6) or (Slc7a7 and Slc3a2) | -
transport of (S)-3-Hydroxytetradecanoyl-CoA from mitochondria into the cytosol | (s)-3-hydroxytetradecanoyl-coa [mitochondrion] <-> (s)-3-hydroxytetradecanoyl-coa [cytosol] | several | - | Dbi | -
production of 3-hydroxytetradecanoylcarnitine | l-carnitine + (s)-3-hydroxytetradecanoyl-coa <-> CoA + 3-hydroxy-tetradecanoyl carnitine | cytosol | - | Cpt1c or Cpt1a or Cpt1b | -
transport of 3-hydroxy-tetradecanoyl carnitine into extra cellular space | 3-hydroxy-tetradecanoyl carnitine [cytosol] -> 3-hydroxy-tetradecanoyl carnitine [extracellular space] | several | - | - | -
transport of Isovaleryl-CoA from mitochondria into cytosol | isovaleryl-coa [mitochondrion] -> isovaleryl-coa [cytosol] | several | - | Dbi | -
production of isovalerylcarnitine | l-carnitine + isovaleryl-coa <-> CoA + isovaleryl carnitine | cytosol | - | Cpt1c or Cpt1a or Cpt1b | -
transport of isovaleryl carnitine into the extra cellular space | isovaleryl carnitine [cytosol] -> isovaleryl carnitine [extracellular space] | several | - | - | -
transport of Leucylleucine by the apical PEPT1 amino acid transporters across the brush border cells of the enterocytes of the intestine and renal cells | H+ [extracellular space] + leucylleucine [extracellular space] -> H+ [cytosol] + leucylleucine [cytosol] | several | - | Slc15a1 | -
uptake of linoleic acid by the enterocytes | atp c10h12n5o13p3 [cytosol] + CoA [cytosol] + Linoleic Acid [extracellular space] -> amp c10h12n5o7p [cytosol] + diphosphate [cytosol] + linoleic coenzyme a [cytosol] | several | - | Slc27a4 | -
Malonyl-CoA Decarboxylase cytoplasmic | H+ + malonyl coa c24h33n7o19p3s -> co2 + acetyl-coa | cytosol | 4.1.1.9 | Mlycd | -
transport of Methionine by y+LAT1 or y+LAT2 with co-transporter of h in small intestine and kidney | l-argininium(1+) [cytosol] + H+ [extracellular space] + l-methionine [extracellular space] -> H+ [cytosol] + l-methionine [cytosol] + l-argininium(1+) [extracellular space] | several | - | (Slc3a2 and Slc7a6) or (Slc3a2 and Slc7a7) | -
uptake of vaccenic acid by cells | atp c10h12n5o13p3 [cytosol] + CoA [cytosol] + vaccenic acid [extracellular space] -> amp c10h12n5o7p [cytosol] + diphosphate [cytosol] + cis-vaccenoyl CoA [cytosol] | several | - | Slc27a1 or Slc27a2 or Slc27a3 or Slc27a4 or Slc27a5 or Slc27a6 | -
uptake of octadecenoate by the enterocytes | atp c10h12n5o13p3 [cytosol] + CoA [cytosol] + octadecenoate (n-c18:1) [extracellular space] -> amp c10h12n5o7p [cytosol] + diphosphate [cytosol] + octadecenoyl-coa (n-c18:1coa) [cytosol] | several | - | Slc27a4 | -
uptake of Hexadecanoate by the enterocytes | atp c10h12n5o13p3 [cytosol] + CoA [cytosol] + hexadecanoate (n-c16:0) [extracellular space] -> amp c10h12n5o7p [cytosol] + diphosphate [cytosol] + palmitoyl-coa (n-c16:0coa) [cytosol] | several | 6.2.1.3 | Slc27a4 | -
transport of Phenylalanine by y+LAT1 or y+LAT2 with co-transporter of h in small intestine and kidney | l-argininium(1+) [cytosol] + H+ [extracellular space] + l-phenylalanine [extracellular space] -> H+ [cytosol] + l-phenylalanine [cytosol] + l-argininium(1+) [extracellular space] | several | - | (Slc3a2 and Slc7a6) or (Slc3a2 and Slc7a7) | -
transport of pristanoylcoa from cytosol to peroxisomes. | atp c10h12n5o13p3 [cytosol] + h2o [cytosol] + pristanoyl-coa; 2,6,10,14-tetramethylpentadecanoyl-coa [cytosol] -> H+ [cytosol] + phosphate [cytosol] + adp c10h12n5o10p2 [cytosol] + pristanoyl-coa; 2,6,10,14-tetramethylpentadecanoyl-coa [peroxisome] | several | - | Abcd3 or Abcd4 | -
transport of Prolylglycine by the apical PEPT1 amino acid transporters across the brush border cells of the enterocytes of the intestine and renal cells | H+ [extracellular space] + l-prolinylglycine [extracellular space] -> H+ [cytosol] + l-prolinylglycine [cytosol] | several | - | Slc15a1 | -
uptake of Rtotal2 by enterocytes | atp c10h12n5o13p3 [cytosol] + CoA [cytosol] + r total 2 position [extracellular space] -> amp c10h12n5o7p [cytosol] + diphosphate [cytosol] + rtotal2coa c [cytosol] | several | - | Slc27a4 | -
uptake of Rtotal3 by enterocytes | atp c10h12n5o13p3 [cytosol] + CoA [cytosol] + r total 3 position [extracellular space] -> amp c10h12n5o7p [cytosol] + diphosphate [cytosol] + rtotal3coa c [cytosol] | several | - | Slc27a4 | -
uptake of Rtotal by enterocytes | atp c10h12n5o13p3 [cytosol] + CoA [cytosol] + rtotal c [extracellular space] -> amp c10h12n5o7p [cytosol] + diphosphate [cytosol] + rtotalcoa c [cytosol] | several | - | Slc27a4 | -
Rtotalcoatx | rtotalcoa c [cytosol] <-> rtotalcoa [peroxisome] | several | - | - | -
thioesterification of suberyl coa for release into cytosol | h2o + suberyl-coa; octadioyl-coa -> H+ + CoA + suberic acid | peroxisome | - | LOC100761464 | -
transport of suberic acid into cytosol (diffusion) | suberic acid [peroxisome] <-> suberic acid [cytosol] | several | - | - | -
activation of suberic acid for formation of suberyl carnitine | atp c10h12n5o13p3 + CoA + suberic acid -> amp c10h12n5o7p + diphosphate + suberyl-coa; octadioyl-coa | cytosol | - | - | -
production of suberylcarnitine | suberyl-coa; octadioyl-coa + l-carnitine <-> CoA + suberyl carnitine; octanedioyl carnitine | cytosol | - | Cpt1c or Cpt1a or Cpt1b | -
transport of suberyl carnitine into cytosol | suberyl carnitine; octanedioyl carnitine [peroxisome] <-> suberyl carnitine; octanedioyl carnitine [cytosol] | several | - | Slc25a20 | -
transport of phytanoylcoa from cytosol to peroxisomes. | atp c10h12n5o13p3 [cytosol] + h2o [cytosol] + phytanoyl-coa(4-) [cytosol] -> H+ [cytosol] + phosphate [cytosol] + adp c10h12n5o10p2 [cytosol] + phytanoyl-coa(4-) [peroxisome] | several | - | Abcd3 | -
production of sebacoyl carnitine | l-carnitine + sebacoyl coenzyme a <-> CoA + sebacoyl carnitine; decanedioyl carnitin | peroxisome | - | Crot | -
transport of sebacoyl carnitine into cytosol | sebacoyl carnitine; decanedioyl carnitin [peroxisome] <-> sebacoyl carnitine; decanedioyl carnitin [cytosol] | several | - | Slc25a20 | -
production of sebacoylcarnitine | l-carnitine + sebacoyl coenzyme a <-> CoA + sebacoyl carnitine; decanedioyl carnitin | cytosol | - | Cpt1c or Cpt1a or Cpt1b | -
thioesterification of sebacoylcoa for release into cytosol | h2o + sebacoyl coenzyme a -> H+ + CoA + sebacicacid | peroxisome | - | LOC100761464 | -
transport of sebacic acid into cytosol (diffusion) | sebacicacid [peroxisome] <-> sebacicacid [cytosol] | several | - | - | -
activation of sebacic acidd | atp c10h12n5o13p3 + CoA + sebacicacid -> amp c10h12n5o7p + diphosphate + sebacoyl coenzyme a | cytosol | - | - | -
production of suberyl carnitine | l-carnitine + suberyl-coa; octadioyl-coa <-> CoA + suberyl carnitine; octanedioyl carnitine | peroxisome | - | Crot | -
production of succinyl carnitine | l-carnitine + succinyl-coa <-> CoA + succinyl carnitine | peroxisome | - | Crot | -
transport of succinyl carnitine into cytosol | succinyl carnitine [peroxisome] <-> succinyl carnitine [cytosol] | several | - | Slc25a20 | -
thioesterification of succinyl coa for release into cytosol | h2o + succinyl-coa -> H+ + CoA + succinate | peroxisome | 3.1.2.3 | LOC100773433 or LOC100761464 | -
Boundary reactions, cytosol, leaves the system: beta-tocopherol; 2-keto-3-deoxy-d-glycero-d-galactononic acid; phytosphingosine-1-phosphate; indole-5,6-quinone; dna 5-methylcytosine.
Boundary reactions, endoplasmic reticulum, leaves the system: deacylated-(phosphoethanolaminyl-dimannosyl),(phosphoethanolaminyl)-mannosyl-glucosaminyl-acylphosphatidylinositol; deacylated-glycophosphatidylinositol (gpi)-anchored protein; ethanolamine phosphate c2h7no4p; xylalpha(1-3)glcbeta-ser53-egf-like domain of bovine factor ix(45-87); ({[(mannosyl),(phosphoethanolaminyl)]-dimannosyl},{phosphoethanolaminyl})-mannosyl-glucosaminyl-acylphosphatidylinositol-protein (m4b).
Boundary reactions, Golgi apparatus, leaves the system: (gal)1 (glcnac)1 (man)1 (ser/thr)1; (gal)2 (glcnac)2 (man)1 (ser/thr)1.
Boundary reactions, endoplasmic reticulum, both ways: protein-linked serine or threonine residue (o-glycosylation site).
Boundary reactions, extracellular space, both ways: 3-hydroxy tetradecenoyl-7-carnitine; (gal)1 (galnac)1 (glcnac)1 (ser/thr)1.
Boundary reactions, nucleus, leaves the system: ganglioside gm1.
Boundary reactions, lysosome, leaves the system: gd3.
Boundary reactions, mitochondrion, leaves the system: cob ii alamin c62h88con13o14p.